Pathway: Metabolic pathways - Paenibacillus mucilaginosus K02 (part 4 of 9)
KEGG pathway pmw01100
Organism: Paenibacillus mucilaginosus K02 (Prokaryotes > Bacteria > Bacilli > Paenibacillus)
The steps and any description are KEGG's general ones. This genome's genes are matched to them by orthology.

Arginine biosynthesis, ornithine => arginine (module M00844, complete in this genome)
1) Carbamoyl phosphate + L-Ornithine <=> L-Citrulline. Carbamoyl phosphate + L-Ornithine <=> Orthophosphate + L-Citrulline (R01398, EC 2.1.3.3). Catalysed by ornithine carbamoyltransferase: B2K_00625.
2) L-Citrulline + L-Aspartate <=> N-(L-Arginino)succinate. ATP + L-Citrulline + L-Aspartate <=> AMP + Diphosphate + N-(L-Arginino)succinate (R01954, EC 6.3.4.5). Catalysed by argininosuccinate synthase: B2K_00630, B2K_25165.
3) N-(L-Arginino)succinate <=> L-Arginine + Fumarate. N-(L-Arginino)succinate <=> Fumarate + L-Arginine (R01086, EC 4.3.2.1). Catalysed by argininosuccinate lyase: B2K_22555.

Lipoic acid biosynthesis, animals and bacteria, octanoyl-ACP => dihydrolipoyl-H => dihydrolipoyl-E2 (module M00883, complete in this genome)
1) Octanoyl-[acp] <=> [Glycine cleavage system H]-N6-octanoyl-L-lysine. Octanoyl-[acp] + Glycine cleavage system H <=> [Glycine cleavage system H]-N6-octanoyl-L-lysine + Acyl-carrier protein (R12428, EC 2.3.1.181). Catalysed by lipoyl(octanoyl) transferase: B2K_10085.
2) [Glycine cleavage system H]-N6-octanoyl-L-lysine <=> Dihydrolipoylprotein. [Glycine cleavage system H]-N6-octanoyl-L-lysine + [Fe-S] cluster scaffold protein carrying a [4Fe-4S]2+ cluster + 2 S-Adenosyl-L-methionine + 2 Reduced [2Fe-2S] ferredoxin + 8 H+ <=> Dihydrolipoylprotein + [Fe-S] cluster scaffold protein + 2 Hydrogen sulfide + 4 Fe2+ + 2 L-Methionine + 2 5'-Deoxyadenosine + 2 Oxidized [2Fe-2S] ferredoxin (R12424, EC 2.8.1.8). Catalysed by lipoyl synthase: B2K_05190.
3) Dihydrolipoylprotein <=> Enzyme N6-(dihydrolipoyl)lysine. Dihydrolipoylprotein + Lipoyl-carrier protein E2 <=> Glycine cleavage system H + Enzyme N6-(dihydrolipoyl)lysine (R12432, EC 2.3.1.204). Catalysed by lipoyl-[GcvH]:protein N-lipoyltransferase: B2K_30315.

Staphylopine biosynthesis, L-histidine => staphylopine (module M00949, complete in this genome)
1) L-Histidine <=> D-Histidine (R12313, EC 5.1.1.24). Catalysed by histidine racemase: B2K_11195.
2) D-Histidine <=> (2S)-2-Amino-4-{[(1R)-1-carboxy-2-(1H-imidazol-4-yl)ethyl]amino}butanoate. S-Adenosyl-L-methionine + D-Histidine <=> (2S)-2-Amino-4-{[(1R)-1-carboxy-2-(1H-imidazol-4-yl)ethyl]amino}butanoate + 5'-Methylthioadenosine (R12341, EC 2.5.1.152). Catalysed by histidine 2-aminobutanoyltransferase: B2K_11200.
3) (2S)-2-Amino-4-{[(1R)-1-carboxy-2-(1H-imidazol-4-yl)ethyl]amino}butanoate <=> Staphylopine. Staphylopine + NADP+ + H2O <=> (2S)-2-Amino-4-{[(1R)-1-carboxy-2-(1H-imidazol-4-yl)ethyl]amino}butanoate + Pyruvate + NADPH + H+ (R12237, EC 1.5.1.52). Catalysed by staphylopine/pseudopaline/yersinopine dehydrogenase: B2K_11205.

GDP-D-Rha biosynthesis, GDP-Man => GDP-D-Rha (module M01018, complete in this genome)
1) GDP-mannose <=> GDP-4-dehydro-6-deoxy-D-mannose. Reaction R00888 (B2K_32165), as in step 4 of module M01006.
2) GDP-4-dehydro-6-deoxy-D-mannose <=> GDP-6-deoxy-D-mannose. GDP-6-deoxy-D-mannose + NAD+ <=> GDP-4-dehydro-6-deoxy-D-mannose + NADH + H+ (R03397, EC 1.1.1.281). Catalysed by GDP-4-dehydro-6-deoxy-D-mannose reductase: B2K_18235, B2K_31225. Alternatively: GDP-6-deoxy-D-mannose + NADP+ <=> GDP-4-dehydro-6-deoxy-D-mannose + NADPH + H+ (R03399, EC 1.1.1.281). Catalysed by GDP-4-dehydro-6-deoxy-D-mannose reductase: B2K_18235, B2K_31225.

Cysteine biosynthesis, serine => cysteine (module M00021, complete in this genome)
1) L-Serine <=> O-Acetyl-L-serine. L-Serine + Acetyl-CoA <=> O-Acetyl-L-serine + CoA (R00586, EC 2.3.1.30). Catalysed by serine O-acetyltransferase: B2K_20405, B2K_23110, B2K_35775.
2) O-Acetyl-L-serine + Hydrogen sulfide <=> L-Cysteine. O-Acetyl-L-serine + Hydrogen sulfide <=> L-Cysteine + Acetate (R00897, EC 2.5.1.47). Catalysed by cysteine synthase: B2K_25660, B2K_32460, B2K_35885.

GABA biosynthesis, eukaryotes, putrescine => GABA (module M00135, complete in this genome)
1) Putrescine <=> N-Acetylputrescine. Reaction R01156. No gene is listed for this step.
2) N-Acetylputrescine <=> N4-Acetylaminobutanal. N-Acetylputrescine + H2O + Oxygen <=> N4-Acetylaminobutanal + Ammonia + Hydrogen peroxide (R04025, EC 1.4.3.4). Catalysed by monoamine oxidase: B2K_07800.
3) N4-Acetylaminobutanal <=> 4-Acetamidobutanoate. N4-Acetylaminobutanal + NAD+ + H2O <=> 4-Acetamidobutanoate + NADH + H+ (R05050, EC 1.2.1.3). Catalysed by aldehyde dehydrogenase (NAD+): B2K_06680, B2K_14470.
4) 4-Acetamidobutanoate <=> 4-Aminobutanoate. Reaction R01987. No gene is listed for this step.

Phosphate acetyltransferase-acetate kinase pathway, acetyl-CoA => acetate (module M00579, complete in this genome)
1) Acetyl-CoA <=> Acetyl phosphate. Acetyl-CoA + Orthophosphate <=> CoA + Acetyl phosphate (R00230, EC 2.3.1.8). Catalysed by putative phosphotransacetylase: B2K_26270.
2) Acetyl phosphate <=> Acetate. ATP + Acetate <=> ADP + Acetyl phosphate (R00315, EC 2.7.2.1). Catalysed by acetate kinase: B2K_27815.

Cobalamin biosynthesis, anaerobic, uroporphyrinogen III => sirohydrochlorin => cobyrinate a,c-diamide (module M00924, partly present)
1) Uroporphyrinogen III <=> Precorrin 2. 2 S-Adenosyl-L-methionine + Uroporphyrinogen III <=> 2 S-Adenosyl-L-homocysteine + Precorrin 2 (R03194, EC 2.1.1.107). Catalysed by uroporphyrinogen III methyltransferase / synthase: B2K_30870.
2) Precorrin 2 <=> Sirohydrochlorin. Precorrin 2 + NAD+ <=> Sirohydrochlorin + NADH + H+ (R03947, EC 1.3.1.76). Catalysed by precorrin-2 dehydrogenase: B2K_30880.
3) Sirohydrochlorin <=> Cobalt-sirohydrochlorin. Sirohydrochlorin + Cobalt ion <=> Cobalt-sirohydrochlorin + 2 H+ (R05807, EC 4.99.1.3). Catalysed by sirohydrochlorin cobaltochelatase: B2K_32625.
4) Cobalt-sirohydrochlorin <=> Cobalt-factor III. Cobalt-sirohydrochlorin + S-Adenosyl-L-methionine <=> Cobalt-factor III + S-Adenosyl-L-homocysteine (R05808, EC 2.1.1.151). Catalysed by precorrin-2/cobalt-factor-2 C20-methyltransferase: B2K_32600.
5) Cobalt-factor III <=> Cobalt-precorrin 4. S-Adenosyl-L-methionine + Cobalt-factor III + Reduced acceptor <=> S-Adenosyl-L-homocysteine + Cobalt-precorrin 4 + Acceptor (R11580, EC 2.1.1.272). Catalysed by cobalt-factor III methyltransferase: B2K_32630.
6) Cobalt-precorrin 4 <=> Cobalt-precorrin 5A. Cobalt-precorrin 4 + S-Adenosyl-L-methionine <=> Cobalt-precorrin 5A + S-Adenosyl-L-homocysteine (R05810, EC 2.1.1.271). Catalysed by precorrin-4/cobalt-precorrin-4 C11-methyltransferase: cbiF (B2K_32595).
7) Cobalt-precorrin 5A <=> Cobalt-precorrin 5B. Cobalt-precorrin 5A + H2O <=> Cobalt-precorrin 5B + Acetaldehyde (R07772, EC 3.7.1.12). Catalysed by cobalt-precorrin 5A hydrolase: B2K_32590.
8) Cobalt-precorrin 5B <=> Cobalt-precorrin 6. Cobalt-precorrin 5B + S-Adenosyl-L-methionine <=> Cobalt-precorrin 6 + S-Adenosyl-L-homocysteine (R07773, EC 2.1.1.195). Catalysed by cobalt-precorrin-5B (C1)-methyltransferase: B2K_32610.
9) Cobalt-precorrin 6 <=> Cobalt-dihydro-precorrin 6. Cobalt-precorrin 6 + NADH + H+ <=> Cobalt-dihydro-precorrin 6 + NAD+ (R05812, EC 1.3.1.106). Catalysed by precorrin-6A/cobalt-precorrin-6A reductase: B2K_32620.
10) Cobalt-dihydro-precorrin 6 <=> Cobalt-precorrin 7. Cobalt-dihydro-precorrin 6 + S-Adenosyl-L-methionine <=> Cobalt-precorrin 7 + S-Adenosyl-L-homocysteine + CO2 (R07774, EC 2.1.1.196). Catalysed by precorrin-6B C5,15-methyltransferase / cobalt-precorrin-6B C5,C15-methyltransferase: B2K_32605.
11) Cobalt-precorrin 7 <=> Cobalt-precorrin 8. Cobalt-precorrin 7 + S-Adenosyl-L-methionine <=> Cobalt-precorrin 8 + S-Adenosyl-L-homocysteine (R07775, EC 2.1.1.289). Catalysed by precorrin-6B C5,15-methyltransferase / cobalt-precorrin-6B C5,C15-methyltransferase: B2K_32605.
12) Cobalt-precorrin 8 <=> Cobyrinate (R05814, EC 5.4.99.60). Catalysed by precorrin-8X/cobalt-precorrin-8 methylmutase: B2K_32615.
13) Cobyrinate <=> Cob(II)yrinate a,c diamide. Cobyrinate + 2 L-Glutamine + 2 ATP + 2 H2O <=> Cob(II)yrinate a,c diamide + 2 L-Glutamate + 2 ADP + 2 Orthophosphate (R05815, EC 6.3.5.11). Catalysed by cobyrinic acid a,c-diamide synthase: B2K_32585.

Reductive citrate cycle (Arnon-Buchanan cycle) (module M00173, partly present)
1) Acetyl-CoA <=> Pyruvate. Reaction R01196 (B2K_17920, B2K_17915, B2K_26280, B2K_26275), as in the alternative to steps 1-3 of module M00307.
2) Pyruvate <=> Phosphoenolpyruvate. ATP + Pyruvate + Orthophosphate <=> AMP + Phosphoenolpyruvate + Diphosphate (R00206, EC 2.7.9.1). Catalysed by pyruvate, orthophosphate dikinase: B2K_08370.
3) Phosphoenolpyruvate <=> Oxaloacetate. Orthophosphate + Oxaloacetate <=> H2O + Phosphoenolpyruvate + CO2 (R00345, EC 4.1.1.31). Catalysed by phosphoenolpyruvate carboxylase: B2K_35425.
4) Oxaloacetate <=> (S)-Malate. Reaction R00342 (B2K_08155), as in step 10 of module M00009.
5) (S)-Malate <=> Fumarate. Reaction R01082 (B2K_08175, fumC), as in step 9 of module M00009.
6) Fumarate <=> Succinate. Reaction R02164 (sdhA, B2K_05875, B2K_05865), as in step 8 of module M00009.
7) Succinate <=> Succinyl-CoA. Reaction R00405 (B2K_26765, sucC), as in step 7 of module M00009.
8) Succinyl-CoA <=> 2-Oxoglutarate. Reaction R01197 (B2K_26280, B2K_26275), as in the alternative to steps 4-5 of module M00009.
9) 2-Oxoglutarate <=> Isocitrate. Reaction R00267 (B2K_08150), as in step 3 of module M00009.
10) Isocitrate <=> cis-Aconitate. Reaction R01900 (B2K_02500), as in step 2 of module M00009.
11) cis-Aconitate <=> Citrate. Reaction R01325 (B2K_02500), as in step 2 of module M00009.
12) Citrate <=> (3S)-Citryl-CoA. Reaction R01322. No gene is listed for this step.
13) (3S)-Citryl-CoA <=> Oxaloacetate + Acetyl-CoA. Reaction R00354. No gene is listed for this step.

Methionine salvage pathway (module M00034, partly present)
1) L-Methionine <=> S-Adenosyl-L-methionine. Orthophosphate + Diphosphate + S-Adenosyl-L-methionine <=> ATP + L-Methionine + H2O (R00177, EC 2.5.1.6). Catalysed by S-adenosylmethionine synthetase: B2K_00435.
2) S-Adenosyl-L-methionine <=> S-Adenosylmethioninamine. Reaction R00178 (B2K_24580, B2K_30900), as in step 3 of module M00133.
3) S-Adenosylmethioninamine <=> 5'-Methylthioadenosine. Reaction R01920 (B2K_12945, B2K_36270, B2K_38885), as in step 4 of module M00133.
4) 5'-Methylthioadenosine <=> 5-Methylthio-D-ribose. 5'-Methylthioadenosine + H2O <=> Adenine + 5-Methylthio-D-ribose (R01401, EC 3.2.2.9). Catalysed by adenosylhomocysteine nucleosidase: B2K_27360.
5) 5-Methylthio-D-ribose <=> S-Methyl-5-thio-D-ribose 1-phosphate. ATP + 5-Methylthio-D-ribose <=> ADP + S-Methyl-5-thio-D-ribose 1-phosphate (R04143, EC 2.7.1.100). Catalysed by 5-methylthioribose kinase: mtnK (B2K_07290).
* Alternative to steps 4-5: 5'-Methylthioadenosine <=> S-Methyl-5-thio-D-ribose 1-phosphate. 5'-Methylthioadenosine + Orthophosphate <=> Adenine + S-Methyl-5-thio-D-ribose 1-phosphate (R01402, EC 2.4.2.28). Catalysed by purine-nucleoside/S-methyl-5'-thioadenosine phosphorylase / adenosine deaminase: B2K_28005.
6) S-Methyl-5-thio-D-ribose 1-phosphate <=> S-Methyl-5-thio-D-ribulose 1-phosphate (R04420, EC 5.3.1.23). Catalysed by methylthioribose-1-phosphate isomerase: mtnA (B2K_07285).
7) S-Methyl-5-thio-D-ribulose 1-phosphate <=> 2,3-Diketo-5-methylthiopentyl-1-phosphate. S-Methyl-5-thio-D-ribulose 1-phosphate <=> 2,3-Diketo-5-methylthiopentyl-1-phosphate + H2O (R07392, EC 4.2.1.109). Catalysed by methylthioribulose-1-phosphate dehydratase: mtnB (B2K_27880).
8) 2,3-Diketo-5-methylthiopentyl-1-phosphate <=> 2-Hydroxy-3-keto-5-methylthiopentenyl-1-phosphate. Reaction R07393. No gene is listed for this step.
9) 2-Hydroxy-3-keto-5-methylthiopentenyl-1-phosphate <=> 1,2-Dihydroxy-5-(methylthio)pent-1-en-3-one. 2-Hydroxy-3-keto-5-methylthiopentenyl-1-phosphate + H2O <=> 1,2-Dihydroxy-5-(methylthio)pent-1-en-3-one + Orthophosphate (R07394, EC 3.1.3.87). Catalysed by 2-hydroxy-3-keto-5-methylthiopentenyl-1-phosphate phosphatase: mtnX (B2K_27875).
10) 1,2-Dihydroxy-5-(methylthio)pent-1-en-3-one <=> 4-Methylthio-2-oxobutanoic acid. 1,2-Dihydroxy-5-(methylthio)pent-1-en-3-one + Oxygen <=> 4-Methylthio-2-oxobutanoic acid + Formate (R07364, EC 1.13.11.54). Catalysed by 1,2-dihydroxy-3-keto-5-methylthiopentene dioxygenase: B2K_15985.
11) 4-Methylthio-2-oxobutanoic acid => L-Methionine. L-Glutamine + 4-Methylthio-2-oxobutanoic acid <=> 2-Oxoglutaramate + L-Methionine (R12507, EC 2.6.1.117). Catalysed by L-glutamine---4-(methylsulfanyl)-2-oxobutanoate aminotransferase: B2K_27845.

Lysine biosynthesis, succinyl-DAP pathway, aspartate => lysine (module M00016, partly present)
1) L-Aspartate <=> 4-Phospho-L-aspartate. Reaction R00480 (B2K_14725, B2K_26405), as in step 1 of module M00525.
2) 4-Phospho-L-aspartate <=> L-Aspartate 4-semialdehyde. Reaction R02291 (B2K_26410, B2K_29355), as in step 2 of module M00525.
3) L-Aspartate 4-semialdehyde <=> (2S,4S)-4-Hydroxy-2,3,4,5-tetrahydrodipicolinate. Reaction R10147 (B2K_21350, B2K_21610, B2K_22135, B2K_26400, B2K_30055), as in step 3 of module M00525.
4) (2S,4S)-4-Hydroxy-2,3,4,5-tetrahydrodipicolinate <=> 2,3,4,5-Tetrahydrodipicolinate. Reaction R04198 (B2K_15495), as in step 4 of module M00525. Alternatively: Reaction R04199 (B2K_15495), as in step 4 of module M00525.
5) 2,3,4,5-Tetrahydrodipicolinate <=> N-Succinyl-2-L-amino-6-oxoheptanedioate. Reaction R04365. No gene is listed for this step.
6) N-Succinyl-2-L-amino-6-oxoheptanedioate <=> N-Succinyl-LL-2,6-diaminoheptanedioate. N-Succinyl-LL-2,6-diaminoheptanedioate + 2-Oxoglutarate <=> N-Succinyl-2-L-amino-6-oxoheptanedioate + L-Glutamate (R04475, EC 2.6.1.17). Catalysed by acetylornithine/N-succinyldiaminopimelate aminotransferase: argD.
7) N-Succinyl-LL-2,6-diaminoheptanedioate <=> LL-2,6-Diaminoheptanedioate. N-Succinyl-LL-2,6-diaminoheptanedioate + H2O <=> Succinate + LL-2,6-Diaminoheptanedioate (R02734, EC 3.5.1.18). Catalysed by succinyl-diaminopimelate desuccinylase: B2K_19470.
8) LL-2,6-Diaminoheptanedioate <=> meso-2,6-Diaminoheptanedioate. Reaction R02735 (B2K_27175), as in step 8 of module M00525.
9) meso-2,6-Diaminoheptanedioate <=> L-Lysine. Reaction R00451 (B2K_15040, B2K_23215), as in step 9 of module M00525.

Cobalamin biosynthesis, cobyrinate a,c-diamide => cobalamin (module M00122, partly present)
1) Cob(II)yrinate a,c diamide <=> Adenosyl cobyrinate a,c diamide. 2 ATP + 2 Cob(II)yrinate a,c diamide + [Reduced NADPH---hemoprotein reductase] <=> 2 Triphosphate + 2 Adenosyl cobyrinate a,c diamide + [Oxidized NADPH---hemoprotein reductase] (R12184, EC 2.5.1.17). Catalysed by cob(I)alamin adenosyltransferase: B2K_32390.
2) Adenosyl cobyrinate a,c diamide <=> Adenosyl cobyrinate hexaamide. Reaction R05225. No gene is listed for this step.
3) Adenosyl cobyrinate hexaamide <=> Adenosyl cobinamide. ATP + Adenosyl cobyrinate hexaamide + (R)-1-Aminopropan-2-ol <=> ADP + Orthophosphate + Adenosyl cobinamide (R07302, EC 6.3.1.10). Catalysed by adenosylcobinamide-phosphate synthase: B2K_32405.
4) Adenosyl cobinamide <=> Adenosyl cobinamide phosphate. Adenosyl cobinamide + ATP <=> Adenosyl cobinamide phosphate + ADP (R05221, EC 2.7.1.156). Catalysed by adenosylcobinamide kinase / adenosylcobinamide-phosphate guanylyltransferase: B2K_32410. Alternatively: Adenosyl cobinamide + GTP <=> Adenosyl cobinamide phosphate + GDP (R06558, EC 2.7.1.156). Catalysed by adenosylcobinamide kinase / adenosylcobinamide-phosphate guanylyltransferase: B2K_32410.
* Alternative to steps 3-4: Adenosyl cobyrinate hexaamide <=> Adenosyl cobinamide phosphate. Adenosyl cobyrinate hexaamide + D-1-Aminopropan-2-ol O-phosphate + ATP <=> Adenosyl cobinamide phosphate + ADP + Orthophosphate (R06529, EC 6.3.1.10). Catalysed by adenosylcobinamide-phosphate synthase: B2K_32405.
5) Adenosyl cobinamide phosphate <=> Adenosine-GDP-cobinamide. Adenosyl cobinamide phosphate + GTP <=> Adenosine-GDP-cobinamide + Diphosphate (R05222, EC 2.7.7.62). Catalysed by adenosylcobinamide kinase / adenosylcobinamide-phosphate guanylyltransferase: B2K_32410.
6) New starting compound: Dimethylbenzimidazole <=> N1-(5-Phospho-alpha-D-ribosyl)-5,6-dimethylbenzimidazole. Nicotinate D-ribonucleotide + Dimethylbenzimidazole <=> Nicotinate + N1-(5-Phospho-alpha-D-ribosyl)-5,6-dimethylbenzimidazole + H+ (R04148, EC 2.4.2.21). Catalysed by nicotinate-nucleotide--dimethylbenzimidazole phosphoribosyltransferase: B2K_32415.
7) N1-(5-Phospho-alpha-D-ribosyl)-5,6-dimethylbenzimidazole <=> alpha-Ribazole. Reaction R04594. No gene is listed for this step.
8) Adenosine-GDP-cobinamide + alpha-Ribazole <=> Cobamide coenzyme. Cobamide coenzyme + GMP <=> Adenosine-GDP-cobinamide + alpha-Ribazole (R05223, EC 2.7.8.26). Catalysed by adenosylcobinamide-GDP ribazoletransferase: B2K_32400.

Thiamine biosynthesis, prokaryotes, AIR (+ DXP/glycine) => TMP/TPP (module M00895, partly present)
1) Sulfur-carrier protein <=> Adenylyl-[sulfur-carrier protein]. Reaction R07459. No gene is listed for this step.
2) Adenylyl-[sulfur-carrier protein] <=> Thiocarboxy-[sulfur-carrier protein]. [Enzyme]-S-sulfanylcysteine + Adenylyl-[sulfur-carrier protein] + Reduced acceptor <=> AMP + Thiocarboxy-[sulfur-carrier protein] + [Enzyme]-cysteine + Acceptor (R07461, EC 2.8.1.4). Catalysed by tRNA uracil 4-sulfurtransferase: B2K_28235.
3) New starting compound: Glycine <=> Iminoglycine. Glycine + Oxygen <=> Iminoglycine + Hydrogen peroxide (R07463, EC 1.4.3.19). Catalysed by glycine oxidase: B2K_09270.
4) 1-Deoxy-D-xylulose 5-phosphate + Iminoglycine + Thiocarboxy-[sulfur-carrier protein] <=> 2-[(2R,5Z)-2-Carboxy-4-methylthiazol-5(2H)-ylidene]ethyl phosphate. 1-Deoxy-D-xylulose 5-phosphate + Iminoglycine + Thiocarboxy-[sulfur-carrier protein] <=> 2-[(2R,5Z)-2-Carboxy-4-methylthiazol-5(2H)-ylidene]ethyl phosphate + Sulfur-carrier protein + 2 H2O (R10247, EC 2.8.1.10). Catalysed by thiazole synthase: B2K_04695.
5) 2-[(2R,5Z)-2-Carboxy-4-methylthiazol-5(2H)-ylidene]ethyl phosphate <=> 2-(2-Carboxy-4-methylthiazol-5-yl)ethyl phosphate (R09977, EC 5.3.99.10). Catalysed by thiazole tautomerase (transcriptional regulator TenI): B2K_09275.
6) New starting compound: Aminoimidazole ribotide <=> 4-Amino-2-methyl-5-(phosphooxymethyl)pyrimidine. Aminoimidazole ribotide + S-Adenosyl-L-methionine <=> 4-Amino-2-methyl-5-(phosphooxymethyl)pyrimidine + 5'-Deoxyadenosine + L-Methionine + Formate + CO (R03472, EC 4.1.99.17). Catalysed by phosphomethylpyrimidine synthase: B2K_02100.
7) 4-Amino-2-methyl-5-(phosphooxymethyl)pyrimidine <=> 4-Amino-5-hydroxymethyl-2-methylpyrimidine diphosphate. Reaction R04509 (B2K_09280), as in step 3 of module M00899.
8) 4-Amino-5-hydroxymethyl-2-methylpyrimidine diphosphate + 2-(2-Carboxy-4-methylthiazol-5-yl)ethyl phosphate <=> Thiamin monophosphate. 4-Amino-5-hydroxymethyl-2-methylpyrimidine diphosphate + 2-(2-Carboxy-4-methylthiazol-5-yl)ethyl phosphate <=> Thiamin monophosphate + Diphosphate + CO2 (R10712, EC 2.5.1.3). Catalysed by thiamine-phosphate pyrophosphorylase: B2K_27405.
9) Thiamin monophosphate <=> Thiamin diphosphate. ATP + Thiamin monophosphate <=> ADP + Thiamin diphosphate (R00617, EC 2.7.4.16). Catalysed by thiamine-monophosphate kinase: B2K_34830.

Cobalamin biosynthesis, aerobic, uroporphyrinogen III => precorrin 2 => cobyrinate a,c-diamide (module M00925, partly present)
1) Uroporphyrinogen III <=> Precorrin 2. Reaction R03194 (B2K_30870), as in step 1 of module M00924.
2) Precorrin 2 <=> Precorrin 3A. S-Adenosyl-L-methionine + Precorrin 2 <=> S-Adenosyl-L-homocysteine + Precorrin 3A + H+ (R03948, EC 2.1.1.130). Catalysed by precorrin-2/cobalt-factor-2 C20-methyltransferase: B2K_32600.
3) Precorrin 3A <=> Precorrin 3B. Reaction R05217. No gene is listed for this step.
4) Precorrin 3B <=> Precorrin 4. Reaction R05180. No gene is listed for this step.
5) Precorrin 4 <=> Precorrin 5. S-Adenosyl-L-methionine + Precorrin 4 <=> S-Adenosyl-L-homocysteine + Precorrin 5 (R05181, EC 2.1.1.133). Catalysed by precorrin-4/cobalt-precorrin-4 C11-methyltransferase: cbiF.
6) Precorrin 5 <=> Precorrin 6X. Reaction R05219. No gene is listed for this step.
7) Precorrin 6X <=> Precorrin 6Y. Precorrin 6Y + NADP+ <=> Precorrin 6X + NADPH + H+ (R05150, EC 1.3.1.54). Catalysed by precorrin-6A/cobalt-precorrin-6A reductase: B2K_32620.
8) Precorrin 6Y <=> Precorrin 8X. 2 S-Adenosyl-L-methionine + Precorrin 6Y <=> 2 S-Adenosyl-L-homocysteine + Precorrin 8X + CO2 (R05149, EC 2.1.1.132). Catalysed by precorrin-6B C5,15-methyltransferase / cobalt-precorrin-6B C5,C15-methyltransferase: B2K_32605.
9) Precorrin 8X <=> Hydrogenobyrinate (R05177, EC 5.4.99.61). Catalysed by precorrin-8X/cobalt-precorrin-8 methylmutase: B2K_32615.
10) Hydrogenobyrinate <=> Hydrogenobyrinate a,c diamide. Hydrogenobyrinate + 2 L-Glutamine + 2 ATP + 2 H2O <=> Hydrogenobyrinate a,c diamide + 2 Orthophosphate + 2 L-Glutamate + 2 ADP (R05224, EC 6.3.5.9). Catalysed by cobyrinic acid a,c-diamide synthase: B2K_32585.
11) Hydrogenobyrinate a,c diamide <=> Cob(II)yrinate a,c diamide. Reaction R05227. No gene is listed for this step.

Tryptophan biosynthesis, chorismate => tryptophan (module M00023, partly present)
1) Chorismate <=> Anthranilate. Chorismate + Ammonia <=> Anthranilate + Pyruvate + H2O (R00985, EC 4.1.3.27). Catalysed by anthranilate synthase component I: B2K_15380. Alternatively: Chorismate + L-Glutamine <=> Anthranilate + Pyruvate + L-Glutamate (R00986, EC 4.1.3.27). Catalysed by anthranilate synthase component I: B2K_15380.
2) Anthranilate <=> N-(5-Phospho-D-ribosyl)anthranilate. N-(5-Phospho-D-ribosyl)anthranilate + Diphosphate <=> Anthranilate + 5-Phospho-alpha-D-ribose 1-diphosphate (R01073, EC 2.4.2.18). Catalysed by anthranilate phosphoribosyltransferase: trpD (B2K_15385), B2K_30705.
3) N-(5-Phospho-D-ribosyl)anthranilate <=> 1-(2-Carboxyphenylamino)-1-deoxy-D-ribulose 5-phosphate (R03509, EC 5.3.1.24). Catalysed by phosphoribosylanthranilate isomerase: B2K_15395.
4) 1-(2-Carboxyphenylamino)-1-deoxy-D-ribulose 5-phosphate <=> Indoleglycerol phosphate. 1-(2-Carboxyphenylamino)-1-deoxy-D-ribulose 5-phosphate <=> Indoleglycerol phosphate + CO2 + H2O (R03508, EC 4.1.1.48). Catalysed by indole-3-glycerol phosphate synthase: B2K_15390.
5) Indoleglycerol phosphate <=> L-Tryptophan. L-Serine + Indoleglycerol phosphate <=> L-Tryptophan + D-Glyceraldehyde 3-phosphate + H2O (R02722, EC 4.2.1.20). Catalysed by tryptophan synthase alpha chain: trpA (B2K_15405); tryptophan synthase beta chain: B2K_15400.

Formaldehyde assimilation, serine pathway (module M00346, partly present)
1) Glycine <=> L-Serine. 5,10-Methylenetetrahydrofolate + Glycine + H2O <=> Tetrahydrofolate + L-Serine (R00945, EC 2.1.2.1). Catalysed by glycine hydroxymethyltransferase: glyA (B2K_00190).
2) L-Serine <=> Hydroxypyruvate. Reaction R00588. No gene is listed for this step.
3) Hydroxypyruvate <=> D-Glycerate. D-Glycerate + NAD+ <=> Hydroxypyruvate + NADH + H+ (R01388, EC 1.1.1.29, 1.1.1.81). Catalysed by glycerate dehydrogenase: B2K_02625, B2K_10865; glyoxylate/hydroxypyruvate/2-ketogluconate reductase: B2K_16840.
4) D-Glycerate <=> 2-Phospho-D-glycerate. D-Glycerate + ATP <=> 2-Phospho-D-glycerate + ADP (R08572, EC 2.7.1.165). Catalysed by glycerate 2-kinase: B2K_10870, B2K_22275.
5) 2-Phospho-D-glycerate <=> Phosphoenolpyruvate. Reaction R00658 (eno), as in step 9 of module M00001.
6) Phosphoenolpyruvate <=> Oxaloacetate. Reaction R00345 (B2K_35425), as in step 3 of module M00173.
7) Oxaloacetate <=> (S)-Malate. Reaction R00342 (B2K_08155), as in step 10 of module M00009.
8) (S)-Malate <=> L-Malyl-CoA. Reaction R01256. No gene is listed for this step.
9) L-Malyl-CoA <=> Glyoxylate. Reaction R00473. No gene is listed for this step.
10) Glyoxylate <=> Glycine. Reaction R00588. No gene is listed for this step.

De novo pyrimidine biosynthesis, glutamine (+ PRPP) => UMP (module M00051, partly present)
1) L-Glutamine <=> Carbamoyl phosphate. 2 ATP + L-Glutamine + HCO3- + H2O <=> 2 ADP + Orthophosphate + L-Glutamate + Carbamoyl phosphate (R00575, EC 6.3.5.5). Catalysed by carbamoyl-phosphate synthase large subunit: B2K_27915; carbamoyl-phosphate synthase small subunit: B2K_27920.
2) Carbamoyl phosphate <=> N-Carbamoyl-L-aspartate. Carbamoyl phosphate + L-Aspartate <=> Orthophosphate + N-Carbamoyl-L-aspartate (R01397, EC 2.1.3.2). Catalysed by aspartate carbamoyltransferase catalytic subunit: B2K_27930.
3) N-Carbamoyl-L-aspartate <=> (S)-Dihydroorotate. (S)-Dihydroorotate + H2O <=> N-Carbamoyl-L-aspartate (R01993, EC 3.5.2.3). Catalysed by dihydroorotase: B2K_27925.
4) (S)-Dihydroorotate <=> Orotate. (S)-Dihydroorotate + Quinone <=> Orotate + Hydroquinone (R01868, EC 1.3.5.2). Catalysed by dihydroorotate dehydrogenase: B2K_09845, B2K_33285.
5) Orotate + 5-Phospho-alpha-D-ribose 1-diphosphate <=> Orotidine 5'-phosphate. Orotidine 5'-phosphate + Diphosphate <=> Orotate + 5-Phospho-alpha-D-ribose 1-diphosphate (R01870, EC 2.4.2.10). Catalysed by orotate phosphoribosyltransferase: B2K_27905.
6) Orotidine 5'-phosphate <=> UMP. Orotidine 5'-phosphate <=> UMP + CO2 (R00965, EC 4.1.1.23). Catalysed by orotidine-5'-phosphate decarboxylase: B2K_27910.

Methylcitrate cycle (module M00982, partly present)
1) Oxaloacetate + Propanoyl-CoA <=> 2-Methylcitrate. 2-Methylcitrate + CoA <=> Propanoyl-CoA + Oxaloacetate + H2O (R00931, EC 2.3.3.5). Catalysed by 2-methylcitrate synthase: B2K_08145.
2) 2-Methylcitrate <=> 2-Methyl-trans-aconitate. Reaction R11263. No gene is listed for this step.
3) 2-Methyl-trans-aconitate <=> (Z)-But-2-ene-1,2,3-tricarboxylate. Reaction R11264. No gene is listed for this step.
4) (Z)-But-2-ene-1,2,3-tricarboxylate <=> (2S,3R)-3-Hydroxybutane-1,2,3-tricarboxylate. (2S,3R)-3-Hydroxybutane-1,2,3-tricarboxylate <=> (Z)-But-2-ene-1,2,3-tricarboxylate + H2O (R04425, EC 4.2.1.99). Catalysed by aconitate hydratase A / 2-methylisocitrate dehydratase: B2K_02500.
5) (2S,3R)-3-Hydroxybutane-1,2,3-tricarboxylate <=> Succinate. Reaction R00409. No gene is listed for this step.
6) Succinate <=> Fumarate. Reaction R02164 (sdhA, B2K_05875, B2K_05865), as in step 8 of module M00009.
7) Fumarate <=> (S)-Malate. Reaction R01082 (B2K_08175, fumC), as in step 9 of module M00009.
8) (S)-Malate <=> Oxaloacetate. Reaction R00342 (B2K_08155), as in step 10 of module M00009. Alternatively: Reaction R00361 (B2K_12100), as in step 10 of module M00009.

Purine degradation, xanthine => urea (module M00546, partly present)
1) Xanthine <=> Urate. Reaction R02103 (B2K_17810, B2K_17805, B2K_17815), as in step 7 of module M00958.
2) Urate <=> 5-Hydroxyisourate. Urate + Oxygen + H2O <=> 5-Hydroxyisourate + Hydrogen peroxide (R02106, EC 1.7.3.3). Catalysed by urate oxidase / 2-oxo-4-hydroxy-4-carboxy-5-ureidoimidazoline decarboxylase: B2K_17880.
3) 5-Hydroxyisourate <=> 5-Hydroxy-2-oxo-4-ureido-2,5-dihydro-1H-imidazole-5-carboxylate. 5-Hydroxyisourate + H2O <=> 5-Hydroxy-2-oxo-4-ureido-2,5-dihydro-1H-imidazole-5-carboxylate (R06601, EC 3.5.2.17). Catalysed by 5-hydroxyisourate hydrolase: B2K_17885.
4) 5-Hydroxy-2-oxo-4-ureido-2,5-dihydro-1H-imidazole-5-carboxylate <=> (S)-Allantoin. 5-Hydroxy-2-oxo-4-ureido-2,5-dihydro-1H-imidazole-5-carboxylate <=> (S)-Allantoin + CO2 (R06604, EC 4.1.1.97). Catalysed by 2-oxo-4-hydroxy-4-carboxy-5-ureidoimidazoline decarboxylase: B2K_17875; urate oxidase / 2-oxo-4-hydroxy-4-carboxy-5-ureidoimidazoline decarboxylase: B2K_17880.
5) (S)-Allantoin <=> Allantoate. (S)-Allantoin + H2O <=> Allantoate (R02425, EC 3.5.2.5). Catalysed by allantoinase: B2K_17890.
6) Allantoate <=> Urea. Reaction R02422. No gene is listed for this step.

Semi-phosphorylative Entner-Doudoroff pathway, gluconate => glycerate-3P (module M00308, partly present)
1) D-Gluconic acid <=> 2-Dehydro-3-deoxy-D-gluconate. Reaction R01538. No gene is listed for this step.
2) 2-Dehydro-3-deoxy-D-gluconate <=> 2-Dehydro-3-deoxy-6-phospho-D-gluconate. ATP + 2-Dehydro-3-deoxy-D-gluconate <=> ADP + 2-Dehydro-3-deoxy-6-phospho-D-gluconate (R01541, EC 2.7.1.45). Catalysed by 2-dehydro-3-deoxygluconokinase: B2K_02565.
3) 2-Dehydro-3-deoxy-6-phospho-D-gluconate <=> D-Glyceraldehyde 3-phosphate + Pyruvate (R05605, EC 4.1.2.14). Catalysed by 2-dehydro-3-deoxyphosphogluconate aldolase / (4S)-4-hydroxy-2-oxoglutarate aldolase: B2K_02570, B2K_09340, B2K_21700.
4) D-Glyceraldehyde 3-phosphate <=> 3-Phospho-D-glyceroyl phosphate. Reaction R01061 (gapA, B2K_11730), as in step 6 of module M00001. Alternatively: Reaction R01063 (gapA), as in step 6 of module M00001.
5) 3-Phospho-D-glyceroyl phosphate <=> 3-Phospho-D-glycerate. Reaction R01512 (pgk), as in step 7 of module M00001.

Glucuronate degradation, glucuronate => pyruvate + glyceraldehyde-3P (module M00061, partly present)
1) D-Glucuronate <=> D-Fructuronate (R01482, EC 5.3.1.12). Catalysed by glucuronate isomerase: B2K_27020.
2) D-Fructuronate <=> D-Mannonate. Reaction R02454. No gene is listed for this step.
3) D-Mannonate <=> 2-Dehydro-3-deoxy-D-gluconate. D-Mannonate <=> 2-Dehydro-3-deoxy-D-gluconate + H2O (R05606, EC 4.2.1.8). Catalysed by mannonate dehydratase: B2K_11980.
4) 2-Dehydro-3-deoxy-D-gluconate <=> 2-Dehydro-3-deoxy-6-phospho-D-gluconate. Reaction R01541 (B2K_02565), as in step 2 of module M00308.
5) 2-Dehydro-3-deoxy-6-phospho-D-gluconate <=> Pyruvate + D-Glyceraldehyde 3-phosphate. Reaction R05605 (B2K_02570, B2K_09340, B2K_21700), as in step 3 of module M00308.

Biotin biosynthesis, pimeloyl-ACP/CoA => biotin (module M00123, partly present)
1) Pimeloyl-[acyl-carrier protein] <=> 8-Amino-7-oxononanoate. Pimeloyl-[acyl-carrier protein] + L-Alanine <=> 8-Amino-7-oxononanoate + Acyl-carrier protein + CO2 (R10124, EC 2.3.1.47). Catalysed by 8-amino-7-oxononanoate synthase: B2K_02545.
2) New starting compound: Pimeloyl-CoA <=> 8-Amino-7-oxononanoate. Pimeloyl-CoA + L-Alanine <=> 8-Amino-7-oxononanoate + CoA + CO2 (R03210, EC 2.3.1.47). Catalysed by 8-amino-7-oxononanoate synthase: B2K_02545.
3) 8-Amino-7-oxononanoate <=> 7,8-Diaminononanoate. S-Adenosyl-L-methionine + 8-Amino-7-oxononanoate <=> S-Adenosyl-4-methylthio-2-oxobutanoate + 7,8-Diaminononanoate (R03231, EC 2.6.1.62). Catalysed by adenosylmethionine---8-amino-7-oxononanoate aminotransferase: B2K_02385.
4) 7,8-Diaminononanoate <=> Dethiobiotin. Reaction R03182. No gene is listed for this step.
5) Dethiobiotin <=> Biotin. Dethiobiotin + Sulfur donor + 2 S-Adenosyl-L-methionine + 2 e- + 2 H+ <=> Biotin + 2 L-Methionine + 2 5'-Deoxyadenosine (R01078, EC 2.8.1.6). Catalysed by biotin synthase: B2K_02540.

Galacturonate degradation, bacteria, galacturonate => pyruvate + glyceraldehyde-3P (module M00631, partly present)
1) D-Galacturonate <=> D-Tagaturonate (R01983, EC 5.3.1.12). Catalysed by glucuronate isomerase: B2K_27020.
